One subsystem of CA2 (SystemsBioinformatics/pub-data), a genome-scale metabolic model of an organism or community that the file does not name: 19 reactions and 13 genes.
The model file names no subsystems; reactions are grouped by the subsystem or pathway that their identifiers have in BiGG, VMH, KEGG or MetaCyc, so a group may be only a fragment of its pathway.

- 4-Hydroxybenzaldehyde [extracellular space] <=> 4-Hydroxybenzaldehyde [periplasm]. 4-hydroxybenzaldehyde transport via diffusion (extracellular to periplasm), no gene assigned. MetaNetX (MNX) Equation: MNXR81397
- Choline sulfate [extracellular space] <=> Choline sulfate [periplasm]. CHOLS LPAREN ex RPAREN, encoded by BP0958. MetaNetX (MNX) Equation: MNXR1155
- H+ [periplasm] + Chloramphenicol [periplasm] => H+ [cytosol] + Chloramphenicol [extracellular space]. Chloramphenicol transport via TolC system, encoded by BP2075 or BP2076 or (BP0985 and BP2075) or (BP2075 and BP2076). MetaNetX (MNX) Equation: MNXR82014
- Chromate [extracellular space] <=> Chromate [periplasm]. Cromate transport via diffusion (extracellular to periplasm), no gene assigned. MetaNetX (MNX) Equation: MNXR82056
- H+ [periplasm] + Doxorubicin [periplasm] => H+ [cytosol] + Doxorubicin [extracellular space]. Doxorubicin transport via TolC system, encoded by BP2075 or BP2076 or (BP0985 and BP2075) or (BP2075 and BP2076). MetaNetX (MNX) Equation: MNXR82389
- H+ [periplasm] + Fe(III)dicitrate [extracellular space] => H+ [cytosol] + Fe(III)dicitrate [periplasm]. Ferric-dicitrate transport via ton system (extracellular), encoded by (BP0456 and BP3532) or (BP3346 and BP3595) or (BP0347 and BP3532 and BP3533) or (BP0456 and BP3532 and BP3533). MetaNetX (MNX) Equation: MNXR82827
- H+ [periplasm] + Fe-enterobactin [extracellular space] => H+ [cytosol] + Fe-enterobactin [periplasm]. Fe-enterobactin transport via ton system (extracellular), encoded by BP3346 or (BP2901 and BP3346) or (BP2901 and BP3532) or (BP3346 and BP3533) or (BP2901 and BP3346 and BP3533) or (BP2901 and BP3532 and BP3533). MetaNetX (MNX) Equation: MNXR68986
- H+ [periplasm] + Fusidic acid [periplasm] => H+ [cytosol] + Fusidic acid [extracellular space]. Fusidic acid transport via TolC system, encoded by BP2075 or BP2076 or (BP0985 and BP2075) or (BP2075 and BP2076). MetaNetX (MNX) Equation: MNXR82887
- 4-Hydroxyphenylacetate [extracellular space] <=> 4-Hydroxyphenylacetate [periplasm]. 4-hydroxyphenylacetate transport via diffusion (extracellular to periplasm), no gene assigned. MetaNetX (MNX) Equation: MNXR69251
- Maltohexaose [extracellular space] => Maltohexaose [periplasm]. Maltohexaose transport via diffusion (extracellular to periplasm) irreversible, no gene assigned. MetaNetX (MNX) Equation: MNXR55688
- H+ [periplasm] + Minocycline [periplasm] => H+ [cytosol] + Minocycline [extracellular space]. Minocycline transport via TolC system, encoded by BP2075 or BP2076 or (BP0985 and BP2075) or (BP2075 and BP2076). MetaNetX (MNX) Equation: MNXR83361
- Protoheme [periplasm] => Protoheme [extracellular space]. Protoheme transport irreversible out via diffusion (periplasm to extracellular), no gene assigned. MetaNetX (MNX) Equation: MNXR78986
- H+ [periplasm] + Salmochelin-S4-Fe-III [extracellular space] => H+ [cytosol] + Salmochelin-S4-Fe-III [periplasm]. Salmochelin S4 Fe III transport via ton system extracellular, encoded by BP3532 or (BP2901 and BP3532) or (BP3346 and BP3533) or (BP3532 and BP3533) or (BP0347 and BP3532 and BP3533) or (BP1006 and BP2901 and BP3536) or (BP2901 and BP3346 and BP3533) or (BP2901 and BP3532 and BP3533). MetaNetX (MNX) Equation: MNXR84164
- H+ [periplasm] + Tetracycline [periplasm] => H+ [cytosol] + Tetracycline [extracellular space]. Tetracycline transport via TolC system, encoded by BP2075 or BP2076 or (BP0985 and BP2075) or (BP2075 and BP2076). MetaNetX (MNX) Equation: MNXR84360
- Vanillate [extracellular space] <=> Vanillate [periplasm]. Vanillate transport via diffusion  extracellular to periplasm, no gene assigned. MetaNetX (MNX) Equation: MNXR5328
- Novobiocin [extracellular space] <=> Novobiocin [periplasm]. Novobiocin transport via diffusion (extracellular to periplasm), spontaneous (no gene). MetaNetX (MNX) Equation: MNXR82604
- H+ [periplasm] + Novobiocin [periplasm] => H+ [cytosol] + Novobiocin [extracellular space]. Novobiocin transport via TolC system, encoded by BP2075 or BP2076 or (BP0985 and BP2075) or (BP2075 and BP2076). MetaNetX (MNX) Equation: MNXR83467
- Rifampin [extracellular space] <=> Rifampin [periplasm]. Rifampin transport via diffusion (extracellular to periplasm), spontaneous (no gene). MetaNetX (MNX) Equation: MNXR82627
- H+ [periplasm] + Rifampin [periplasm] => H+ [cytosol] + Rifampin [extracellular space]. Rifampin transport via TolC system, encoded by BP2075 or BP2076 or (BP0985 and BP2075) or (BP2075 and BP2076). MetaNetX (MNX) Equation: MNXR84112

Subsystem: Transport, Outer Membrane